One subsystem of AGORA2 Streptococcus mutans 8ID3, a genome-scale metabolic model of Streptococcus mutans 8ID3, version 2.01: 7 reactions and 2 genes.

reaction | equation | compartment | EC | gene rule | PMID
Ferrochelatase, Cytosol | Fe2+ + Protoporphyrin => 2 proton + Protoheme | cytosol | - | SMU10_RS08150 | -
glutamate-1-semialdehyde aminotransferase | L-Glutamate 1-semialdehyde <=> 5-Amino-4-oxopentanoate | cytosol | 5.4.3.8 | - | -
Porphobilinogen Synthase | 2 5-Amino-4-oxopentanoate => 2 Water + proton + Porphobilinogen | cytosol | 4.2.1.24 | - | -
Hydroxymethylbilane Synthase | Water + 4 Porphobilinogen => Hydroxymethylbilane + 4 Ammonium | cytosol | 2.5.1.61, 4.3.1.8 | - | -
Uroporphyrinogen-Iii Synthase | Hydroxymethylbilane => Water + Uroporphyrinogen III | cytosol | 4.2.1.75 | - | -
Uroporphyrinogen Decarboxylase (Uroporphyrinogen Iii) | 4 proton + Uroporphyrinogen III => 4 Carbon dioxide + Coproporphyrinogen III | cytosol | 4.1.1.37 | - | -
Coproporphyrinogen Oxidase (O2 Required) | Coproporphyrinogen III + 2 proton + O2 => 2 Carbon dioxide + 2 Water + Protoporphyrinogen IX | cytosol | 1.3.3.3 | SMU10_RS02215 | -

Subsystem: Heme synthesis